One subsystem of MGYG000315127.gff (ParkinsonLab/ChickenGIT_modeling), a genome-scale metabolic model of an organism or community that the file does not name: 4 reactions and 1 gene.

1. diphosphate phosphohydrolase, EC 3.6.1.1
   H2O + PPi => 2 Phosphate + H+  (cytosol)
   Genes: MGYG000315127_29_10220_9477
   KEGG R00004; MetaNetX MNXR100808

2. Triphosphate phosphohydrolase, EC 3.6.1.1
   H2O + Triphosphate => PPi + Phosphate + H+  (cytosol)
   Genes: MGYG000315127_29_10220_9477
   KEGG R00138; MetaNetX MNXR103069

3. AMP:diphosphate phospho-D-ribosyltransferase, EC 2.4.2.8
   PRPP + Adenine => PPi + H+ + AMP  (cytosol)
   KEGG R00190; MetaNetX MNXR95482

4. GMP:diphosphate 5-phospho-alpha-D-ribosyltransferase, EC 2.4.2.8
   PRPP + Guanine => PPi + H+ + GMP  (cytosol)
   KEGG R01229; MetaNetX MNXR100409

Subsystem: (aminomethyl)phosphonate degradation